A KEGG organism pathway
Organism: Acinetobacter baumannii ACICU (Prokaryotes > Bacteria > other Gammaproteobacteria > Acinetobacter)
Genes are placed on KEGG's reference pathway by orthology. The organism may not use every step.

[Reaction sequence 1]
1. 5-(2-Hydroxyethyl)-4-methylthiazole => 4-Methyl-5-(2-phosphooxyethyl)thiazole. ATP + 5-(2-Hydroxyethyl)-4-methylthiazole <=> ADP + 4-Methyl-5-(2-phosphooxyethyl)thiazole (R04448, EC 2.7.1.50). Catalysed by hydroxyethylthiazole kinase: ACICU_02291.
2. New starting compound: 4-Amino-5-hydroxymethyl-2-methylpyrimidine => 4-Amino-2-methyl-5-(phosphooxymethyl)pyrimidine. ATP + 4-Amino-5-hydroxymethyl-2-methylpyrimidine <=> ADP + 4-Amino-2-methyl-5-(phosphooxymethyl)pyrimidine (R03471, EC 2.7.1.49). Catalysed by hydroxymethylpyrimidine/phosphomethylpyrimidine kinase: ACICU_00779.
3. 4-Amino-2-methyl-5-(phosphooxymethyl)pyrimidine => 4-Amino-5-hydroxymethyl-2-methylpyrimidine diphosphate. ATP + 4-Amino-2-methyl-5-(phosphooxymethyl)pyrimidine <=> ADP + 4-Amino-5-hydroxymethyl-2-methylpyrimidine diphosphate (R04509, EC 2.7.4.7). Catalysed by hydroxymethylpyrimidine/phosphomethylpyrimidine kinase: ACICU_00779.
4. 4-Amino-5-hydroxymethyl-2-methylpyrimidine diphosphate + 4-Methyl-5-(2-phosphooxyethyl)thiazole => Thiamin monophosphate. 4-Amino-5-hydroxymethyl-2-methylpyrimidine diphosphate + 4-Methyl-5-(2-phosphooxyethyl)thiazole <=> Diphosphate + Thiamin monophosphate (R03223, EC 2.5.1.3). Catalysed by thiamine-phosphate pyrophosphorylase: ACICU_02673.

[Reaction sequence 2 (genes listed for only part of it)]
1. Sulfur-carrier protein => Adenylyl-[sulfur-carrier protein]. Reaction R07459. No gene is listed for this step.
2. Adenylyl-[sulfur-carrier protein] => Thiocarboxy-[sulfur-carrier protein]. Reaction R07461. No gene is listed for this step.
3. New starting compound: Glycine => Iminoglycine. Glycine + Oxygen <=> Iminoglycine + Hydrogen peroxide (R07463, EC 1.4.3.19). Catalysed by glycine oxidase: ACICU_00856.
4. 1-Deoxy-D-xylulose 5-phosphate + Iminoglycine + Thiocarboxy-[sulfur-carrier protein] => 2-[(2R,5Z)-2-Carboxy-4-methylthiazol-5(2H)-ylidene]ethyl phosphate. 1-Deoxy-D-xylulose 5-phosphate + Iminoglycine + Thiocarboxy-[sulfur-carrier protein] <=> 2-[(2R,5Z)-2-Carboxy-4-methylthiazol-5(2H)-ylidene]ethyl phosphate + Sulfur-carrier protein + 2 H2O (R10247, EC 2.8.1.10). Catalysed by thiazole synthase: ACICU_02467.
5. 2-[(2R,5Z)-2-Carboxy-4-methylthiazol-5(2H)-ylidene]ethyl phosphate => 2-(2-Carboxy-4-methylthiazol-5-yl)ethyl phosphate. Reaction R09977. No gene is listed for this step.
6. New starting compound: Aminoimidazole ribotide => 4-Amino-2-methyl-5-(phosphooxymethyl)pyrimidine. Aminoimidazole ribotide + S-Adenosyl-L-methionine <=> 4-Amino-2-methyl-5-(phosphooxymethyl)pyrimidine + 5'-Deoxyadenosine + L-Methionine + Formate + CO (R03472, EC 4.1.99.17). Catalysed by phosphomethylpyrimidine synthase: ACICU_00274.
7. 4-Amino-2-methyl-5-(phosphooxymethyl)pyrimidine => 4-Amino-5-hydroxymethyl-2-methylpyrimidine diphosphate. Reaction R04509 (ACICU_00779), as in step 3 of reaction sequence 1.
8. 4-Amino-5-hydroxymethyl-2-methylpyrimidine diphosphate + 2-(2-Carboxy-4-methylthiazol-5-yl)ethyl phosphate => Thiamin monophosphate. 4-Amino-5-hydroxymethyl-2-methylpyrimidine diphosphate + 2-(2-Carboxy-4-methylthiazol-5-yl)ethyl phosphate <=> Thiamin monophosphate + Diphosphate + CO2 (R10712, EC 2.5.1.3). Catalysed by thiamine-phosphate pyrophosphorylase: ACICU_02673.
9. Thiamin monophosphate => Thiamin diphosphate. ATP + Thiamin monophosphate <=> ADP + Thiamin diphosphate (R00617, EC 2.7.4.16). Catalysed by thiamine-monophosphate kinase: ACICU_03591.

[Further reactions]
* Thiamin monophosphate => Thiamine. Thiamin monophosphate + H2O <=> Thiamine + Orthophosphate (R02135, EC 3.1.3.100). Catalysed by ribosome biogenesis GTPase / thiamine phosphate phosphatase: ACICU_00540.
* Thiamin diphosphate => Thiamin monophosphate. Thiamin diphosphate + H2O <=> Thiamin monophosphate + Orthophosphate (R00615, EC 3.6.1.-). Catalysed by ribosome biogenesis GTPase / thiamine phosphate phosphatase: ACICU_00540.
* Thiamin diphosphate => Thiamin triphosphate. Thiamin diphosphate + ADP <=> Thiamin triphosphate + AMP (R11319, EC 2.7.4.3). Catalysed by adenylate kinase: ACICU_00984.
* Thiamine => 4-Amino-5-hydroxymethyl-2-methylpyrimidine + 5-(2-Hydroxyethyl)-4-methylthiazole. Thiamine + H2O <=> 4-Amino-5-hydroxymethyl-2-methylpyrimidine + 5-(2-Hydroxyethyl)-4-methylthiazole + H+ (R02133, EC 3.5.99.2). Catalysed by thiaminase (transcriptional activator TenA): ACICU_03486.
* 4-Amino-5-aminomethyl-2-methylpyrimidine => 4-Amino-5-hydroxymethyl-2-methylpyrimidine. 4-Amino-5-aminomethyl-2-methylpyrimidine + H2O <=> 4-Amino-5-hydroxymethyl-2-methylpyrimidine + Ammonia (R09993, EC 3.5.99.2). Catalysed by thiaminase (transcriptional activator TenA): ACICU_03486.
* D-Glyceraldehyde 3-phosphate + Pyruvate => 1-Deoxy-D-xylulose 5-phosphate. Pyruvate + D-Glyceraldehyde 3-phosphate <=> 1-Deoxy-D-xylulose 5-phosphate + CO2 (R05636, EC 2.2.1.7). Catalysed by 1-deoxy-D-xylulose-5-phosphate synthase: ACICU_03307.
* [Enzyme]-cysteine + L-Cysteine => [Enzyme]-S-sulfanylcysteine. [Enzyme]-cysteine + L-Cysteine <=> [Enzyme]-S-sulfanylcysteine + L-Alanine (R07460, EC 2.8.1.7). Catalysed by cysteine desulfurase: ACICU_01659.

The pathway described above: Thiamine metabolism - Acinetobacter baumannii ACICU
KEGG pathway abc00730
Class: Metabolism > Metabolism of cofactors and vitamins

[Modules complete in this genome]
* Thiamine salvage pathway, HMP/HET => TMP (M00899)
